Peptidoglycan biosynthesis in Campylobacter jejuni 32488
Subsystem of 1338035.3 (emmamglass/PATHGENN), a genome-scale metabolic model of Campylobacter jejuni 32488. It holds 6 reactions and 8 genes.
The model file names no subsystems; reactions are grouped by the subsystem or pathway that their identifiers have in BiGG, VMH, KEGG or MetaCyc, so a group may be only a fragment of its pathway.
Identifiers like psed:DM292_00360 are KEGG genes, often of other species, which seem to stand in for this genome's matching genes.

- Bactoprenyl diphosphate + H2O => Undecaprenylphosphate + Phosphate + 2 H+ in the cytosol. Undecaprenyl-diphosphate phosphohydrolase (EC 3.6.1.27), encoded by psed:DM292_00360 or cjj:CJJ81176_0237.
- UDPMurAc(oyl-L-Ala-D-gamma-Glu-L-Lys-D-Ala-D-Ala) + Undecaprenylphosphate <=> MurAc(oyl-L-Ala-D-gamma-Glu-L-Lys-D-Ala-D-Ala)-diphospho- undecaprenol + UMP in the cytosol. Udpmurac(Oyl-L-Ala-D-Gamma-Glu-L-Lys-D-Ala-D-Ala):Undecaprenyl-Phosphate Phospho-N-Acetylmuramoyl-Pentapeptide-Transferase (EC 2.7.8.13), encoded by cjr:CJE0483.
- Undecaprenylphosphate + UDP-N-acetylmuramoyl-L-alanyl-D-glutamyl-6-carboxy-L-lysyl-D-alanyl- D-alanine <=> UMP + Undecaprenyl-diphospho-N-acetylmuramoyl-L-alanyl-D-glutamyl-meso-2-6-diaminopimeloyl-D-alanyl-D-alanine in the cytosol. Udp-N-Acetylmuramoyl-L-Alanyl-Gamma-D-Glutamyl-Meso-2,6-Diaminopimeloyl-D-Alanyl-D-Alanine:Undecaprenyl-Phosphate Phospho-N-Acetylmuramoyl-Pentapeptide-Transferase (EC 2.7.8.13), encoded by cjr:CJE0483.
- Undecaprenyl-diphospho-N-acetylmuramoyl-L-alanyl-D-glutamyl-meso-2-6-diaminopimeloyl-D-alanyl-D-alanine + UDP-N-acetylglucosamine <=> Undecaprenyl-diphospho-N-acetylmuramoyl--N-acetylglucosamine-L-ala-D-glu-meso-2-6-diaminopimeloyl-D-ala-D-ala + UDP in the cytosol. Udp-N-Acetyl-D-Glucosamine:Undecaprenyl-Diphospho-N-Acetylmuramoyl-L-Alanyl-Gamma-D-Glutamyl-Meso-2,6-Diaminopimeloyl-D-Alanyl-D-Alanine 4-Beta-N-Acetylglucosaminlytransferase (EC 2.4.1.227), encoded by cjz:M635_00660 or lxy:O159_16300.
- MurAc(oyl-L-Ala-D-gamma-Glu-L-Lys-D-Ala-D-Ala)-diphospho- undecaprenol + UDP-N-acetylglucosamine <=> Undecaprenyl-diphospho-N-acetylmuramoyl-(N-acetylglucosamine)-L-alanyl-gamma-D-glutamyl-L-lysyl-D-alanyl-D-alanine + UDP in the cytosol. Udp-N-Acetyl-D-Glucosamine:N-Acetyl-Alpha-D-Muramyl(Oyl-L-Ala-Gamma-D-Glu-L-Lys-D-Ala-D-Ala)-Diphosphoundecaprenol 4-Beta-N-Acetylglucosaminlytransferase (EC 2.4.1.227), encoded by cjz:M635_00660 or lxy:O159_16300.
- UDP-N-acetylmuramoyl-L-alanyl-D-glutamyl-L-lysine + ATP + Ala-Ala <=> UDP-N-acetylmuramoyl-L-alanyl-D-glutamyl-L-lysyl-D-alanyl-D-alanine + ADP + Phosphate + H+ in the cytosol. Udp-N-Acetylmuramoyl-L-Alanyl-D-Glutamyl-L-Lysine:Alanyl-D-Alanine Ligase (Adp-Forming) (EC 6.3.2.10), encoded by hmo:HM1_1592 or kim:G3T16_04170 or cje:Cj0795c.